One subsystem of A3M17 (sirno/niche_expansion_data), a genome-scale metabolic model of an organism or community that the file does not name: 3 reactions and 4 genes.
The model file names no subsystems; reactions are grouped by the subsystem or pathway that their identifiers have in BiGG, VMH, KEGG or MetaCyc, so a group may be only a fragment of its pathway.

- H+ [periplasm] + 3 Hydroxyphenylacetic acid [periplasm] → H+ [cytosol] + 3 Hydroxyphenylacetic acid [cytosol]. HPA permease, encoded by SEED_fig_6666666_289164_peg_1247.
- H+ + NADH + O2 + 3 Hydroxyphenylacetic acid → H2O + NAD+ + 3-4-Dihydroxyphenylacetate in the cytosol. HPA monooxygenase (EC 1.14.14.9), encoded by SEED_fig_6666666_289164_peg_3105 or SEED_fig_6666666_289164_peg_3921.
- Phenylacetic acid [extracellular space] ⇌ Phenylacetic acid [periplasm]. Phenylacetic acid transport via outer membrane porin, encoded by SEED_fig_6666666_289164_peg_2650.

Genes: SEED_fig_6666666_289164_peg_1247, SEED_fig_6666666_289164_peg_3105, SEED_fig_6666666_289164_peg_3921, SEED_fig_6666666_289164_peg_2650

Subsystem: Aromatic Acid Breakdown